SRR9220099.asm1 (Gibbons-Lab/2021_microbiome_course_data): Transport, Outer Membrane Porin (part 1 of 2)
Organism: an organism or community that the file does not name
286 reactions and 13 genes.
The model file names no subsystems; reactions are grouped by the subsystem or pathway that their identifiers have in BiGG, VMH, KEGG or MetaCyc, so a group may be only a fragment of its pathway.

1. (R)-Propane-1,2-diol transport via diffusion (extracellular to periplasm) (12PPDRtex)
   (R)-Propane-1,2-diol [extracellular space] ⇌ (R)-Propane-1,2-diol [periplasm]
   Genes: k141_119_116 or k141_219_17 or k141_48_112 or k141_83_7
   MetaNetX MNXR94683

2. (S)-Propane-1,2-diol transport via diffusion (extracellular to periplasm) (12PPDStex)
   (S)-Propane-1,2-diol [extracellular space] ⇌ (S)-Propane-1,2-diol [periplasm]
   Genes: k141_119_116 or k141_219_17 or k141_48_112 or k141_83_7
   MetaNetX MNXR94684

3. 23cAMP transport via diffusion (extracellular to periplasm) (23CAMPtex)
   2',3'-Cyclic AMP [extracellular space] ⇌ 2',3'-Cyclic AMP [periplasm]
   Genes: k141_119_116 or k141_217_166 or k141_219_17 or k141_48_112 or k141_83_7
   MetaNetX MNXR94718

4. 23cCMP transport via diffusion (extracellular to periplasm) (23CCMPtex)
   2',3'-Cyclic CMP [extracellular space] ⇌ 2',3'-Cyclic CMP [periplasm]
   Genes: k141_119_116 or k141_217_166 or k141_219_17 or k141_48_112 or k141_83_7
   MetaNetX MNXR94720

5. 23cGMP transport via diffusion (extracellular to periplasm) (23CGMPtex)
   2',3'-Cyclic GMP [extracellular space] ⇌ 2',3'-Cyclic GMP [periplasm]
   Genes: k141_119_116 or k141_217_166 or k141_219_17 or k141_48_112 or k141_83_7
   MetaNetX MNXR94721

6. 23cUMP transport via diffusion (extracellular to periplasm) (23CUMPtex)
   2',3'-Cyclic UMP [extracellular space] ⇌ 2',3'-Cyclic UMP [periplasm]
   Genes: k141_119_116 or k141_217_166 or k141_219_17 or k141_48_112 or k141_83_7
   MetaNetX MNXR94726

7. 2,3-diaminopropionate transport via diffusion (23DAPPAtex)
   2,3-diaminopropionate [extracellular space] ⇌ 2,3-diaminopropionate [periplasm]
   Genes: k141_119_116 or k141_217_166 or k141_219_17 or k141_48_112 or k141_83_7
   MetaNetX MNXR94728

8. Meso-2,6-Diaminoheptanedioate transport via diffusion (extracellular to periplasm) (26DAHtex)
   Meso-2,6-Diaminoheptanedioate [extracellular space] ⇌ Meso-2,6-Diaminoheptanedioate [periplasm]
   Genes: k141_119_116 or k141_217_166 or k141_219_17 or k141_48_112 or k141_83_7
   MetaNetX MNXR94741

9. D Glycerate 2 phosphate transport via diffusion extracellular to periplasm (2PGtex)
   D-Glycerate 2-phosphate [extracellular space] ⇌ D-Glycerate 2-phosphate [periplasm]
   Genes: k141_119_116 or k141_219_17 or k141_48_112 or k141_83_7
   MetaNetX MNXR94826

10. Dihydroxyphenylacetaldehyde transport via diffusion (extracellular to periplasm) (34dhpactex)
   3,4-Dihydroxyphenylacetaldehyde [extracellular space] ⇌ 3,4-Dihydroxyphenylacetaldehyde [periplasm]
   Genes: k141_119_116 or k141_217_166 or k141_219_17 or k141_48_112 or k141_83_7
   MetaNetX MNXR94848

11. 3AMP transport via diffusion (extracellular to periplasm) (3AMPtex)
   3 AMP [extracellular space] ⇌ 3 AMP [periplasm]
   Genes: k141_119_116 or k141_217_166 or k141_219_17 or k141_48_112 or k141_83_7
   MetaNetX MNXR94857

12. 3CMP transport via diffusion (extracellular to periplasm) (3CMPtex)
   3 CMP [extracellular space] ⇌ 3 CMP [periplasm]
   Genes: k141_119_116 or k141_217_166 or k141_219_17 or k141_48_112 or k141_83_7
   MetaNetX MNXR94861

13. 3GMP transport via diffusion (extracellular to periplasm) (3GMPtex)
   Guanosine 3 phosphate [extracellular space] ⇌ Guanosine 3 phosphate [periplasm]
   Genes: k141_119_116 or k141_217_166 or k141_219_17 or k141_48_112 or k141_83_7
   MetaNetX MNXR94868

14. LalaDgluMdap (tripeptide) transport via diffusion (extracellular to periplasm) (3PEPTtex)
   L-alanine-D-glutamate-meso-2,6-diaminoheptanedioate [extracellular space] ⇌ L-alanine-D-glutamate-meso-2,6-diaminoheptanedioate [periplasm]
   Genes: k141_119_116 or k141_217_166 or k141_219_17 or k141_48_112 or k141_83_7
   MetaNetX MNXR94971

15. 3 Phospho D glycerate transport via diffusion extracellular to periplasm (3PGtex)
   3-Phospho-D-glycerate [extracellular space] ⇌ 3-Phospho-D-glycerate [periplasm]
   Genes: k141_119_116 or k141_219_17 or k141_48_112 or k141_83_7
   MetaNetX MNXR94974

16. 3UMP transport via diffusion (extracellular to periplasm) (3UMPtex)
   3 UMP [extracellular space] ⇌ 3 UMP [periplasm]
   Genes: k141_119_116 or k141_217_166 or k141_219_17 or k141_48_112 or k141_83_7
   MetaNetX MNXR94983

17. 3 hydroxyphenylacetic acid transport via diffusion extracellular to periplasm (3hoxpactex)
   3 Hydroxyphenylacetic acid C8H8O3 [extracellular space] ⇌ 3 Hydroxyphenylacetic acid C8H8O3 [periplasm]
   Genes: k141_119_116 or k141_219_17 or k141_48_112 or k141_83_7
   MetaNetX MNXR94986

18. 4-hydroxyphenylacetaldehyde transport via diffusion (extracellular to periplasm) (4HOXPACDtex)
   4-Hydroxyphenylacetaldehyde [extracellular space] ⇌ 4-Hydroxyphenylacetaldehyde [periplasm]
   Genes: k141_119_116 or k141_217_166 or k141_219_17 or k141_48_112 or k141_83_7
   MetaNetX MNXR95017

19. LalaDgluMdapDala (pentapeptide) transport via diffusion (extracellular to periplasm) (4PEPTtex)
   L-alanine-D-glutamate-meso-2,6-diaminoheptanedioate-D-alanine [extracellular space] ⇌ L-alanine-D-glutamate-meso-2,6-diaminoheptanedioate-D-alanine [periplasm]
   Genes: k141_119_116 or k141_217_166 or k141_219_17 or k141_48_112 or k141_83_7
   MetaNetX MNXR95051

20. 4 hydroxyphenylacetate transport via diffusion extracellular to periplasm (4hoxpactex)
   4 Hydroxyphenylacetic acid C8H8O3 [extracellular space] ⇌ 4 Hydroxyphenylacetic acid C8H8O3 [periplasm]
   Genes: k141_119_116 or k141_219_17 or k141_48_112 or k141_83_7
   Rhea 33175, 33176; MetaNetX MNXR137954

21. 5-Dehydro-D-gluconate transport via diffusion (extracellular to periplasm) (5DGLCNtex)
   5-Dehydro-D-gluconate [extracellular space] ⇌ 5-Dehydro-D-gluconate [periplasm]
   Genes: k141_119_116 or k141_217_166 or k141_219_17 or k141_48_112 or k141_83_7
   MetaNetX MNXR95067

22. 5-Methylthio-D-ribose transport via proton diffusion (extracellular to periplasm) (5MTRtex)
   5-Methylthio-D-ribose [extracellular space] ⇌ 5-Methylthio-D-ribose [periplasm]
   Genes: k141_119_116 or k141_219_17 or k141_48_112 or k141_83_7
   Rhea 34955, 34956; MetaNetX MNXR95091

23. 4-aminobutyrate transport via diffusion (extracellular to periplasm) (ABUTtex)
   4-Aminobutanoate [extracellular space] ⇌ 4-Aminobutanoate [periplasm]
   Genes: k141_119_116 or k141_217_166 or k141_219_17 or k141_48_112 or k141_83_7
   Rhea 35035, 35036; MetaNetX MNXR94993

24. Acetoacetate transport via diffusion (extracellular to periplasm) (ACACtex)
   Acetoacetate [extracellular space] ⇌ Acetoacetate [periplasm]
   Genes: k141_119_116 or k141_219_17 or k141_48_112 or k141_83_7
   Rhea 29751, 29752; MetaNetX MNXR95208

25. Acetaldehyde transport via diffusion (extracellular to periplasm) (ACALDtex)
   Acetaldehyde [extracellular space] ⇌ Acetaldehyde [periplasm]
   Genes: k141_119_116 or k141_217_166 or k141_219_17 or k141_48_112 or k141_83_7
   MetaNetX MNXR95212

26. N-acetyl-D-galactosamine 1-phosphate transport via diffusion (extracellular to periplasm) (ACGAL1Ptex)
   N-Acetyl-D-galactosamine 1-phosphate [extracellular space] ⇌ N-Acetyl-D-galactosamine 1-phosphate [periplasm]
   Genes: k141_119_116 or k141_217_166 or k141_219_17 or k141_48_112 or k141_83_7
   MetaNetX MNXR95234

27. N-acetyl-D-galactosamine transport via diffusion (extracellular to periplasm) (ACGALtex)
   N-Acetyl-D-galactosamine [extracellular space] ⇌ N-Acetyl-D-galactosamine [periplasm]
   Genes: k141_119_116 or k141_217_166 or k141_219_17 or k141_48_112 or k141_83_7
   MetaNetX MNXR95244

28. N-acetyl-D-glucosamine 1-phosphate transport via diffusion (extracellular to periplasm) (ACGAM1Ptex)
   N-Acetyl-D-glucosamine 1-phosphate [extracellular space] ⇌ N-Acetyl-D-glucosamine 1-phosphate [periplasm]
   Genes: k141_119_116 or k141_217_166 or k141_219_17 or k141_48_112 or k141_83_7
   MetaNetX MNXR95246

29. N-Acetyl-D-glucosamine transport via diffusion (extracellular to periplasm) (ACGAtex)
   N-Acetyl-D-glucosamine [extracellular space] ⇌ N-Acetyl-D-glucosamine [periplasm]
   Genes: k141_119_116 or k141_217_166 or k141_219_17 or k141_48_112 or k141_83_7
   MetaNetX MNXR95252

30. N-acetyl-D-mannosamine transport via diffusion (extracellular to periplasm) (ACMANAtex)
   N-Acetyl-D-mannosamine [extracellular space] ⇌ N-Acetyl-D-mannosamine [periplasm]
   Genes: k141_119_116 or k141_217_166 or k141_219_17 or k141_48_112 or k141_83_7
   MetaNetX MNXR95277

31. N-acetylmuramate transport via diffusion (extracellular to periplasm) (ACMUMtex)
   N-Acetylmuramate [extracellular space] → N-Acetylmuramate [periplasm]
   Genes: k141_119_116 or k141_217_166 or k141_219_17 or k141_48_112 or k141_83_7
   MetaNetX MNXR95279

32. Cisaconitat transport via diffusion extracellular to periplasm (ACONCtex)
   Cis-Aconitate [extracellular space] ⇌ Cis-Aconitate [periplasm]
   Genes: k141_119_116 or k141_219_17 or k141_48_112 or k141_83_7
   MetaNetX MNXR95381

33. O-Acetyl-L-serine transport via diffusion (extracellular to periplasm) (ACSERtex)
   O-Acetyl-L-serine [extracellular space] ⇌ O-Acetyl-L-serine [periplasm]
   Genes: k141_119_116 or k141_217_166 or k141_219_17 or k141_48_112 or k141_83_7
   Rhea 29659, 29660; MetaNetX MNXR95416

34. Acetate transport via diffusion (extracellular to periplasm) (ACtex)
   Acetate [extracellular space] ⇌ Acetate [periplasm]
   Genes: k141_119_116 or k141_217_166 or k141_219_17 or k141_48_112 or k141_83_7
   Rhea 27814, 27815; MetaNetX MNXR95431

35. Adenine transport via diffusion (extracellular to periplasm) (ADEtex)
   Adenine [extracellular space] ⇌ Adenine [periplasm]
   Genes: k141_119_116 or k141_217_166 or k141_219_17 or k141_48_112 or k141_83_7
   MetaNetX MNXR95445

36. AEP transport via diffusion extracellular to periplasm (AEPtex)
   2-Aminoethylphosphonate [extracellular space] ⇌ 2-Aminoethylphosphonate [periplasm]
   Genes: k141_119_116 or k141_219_17 or k141_48_112 or k141_83_7
   MetaNetX MNXR95499

37. Agmatine transport via diffusion (extracellular to periplasm) (AGMtex)
   Agmatine [extracellular space] ⇌ Agmatine [periplasm]
   Genes: k141_119_116 or k141_217_166 or k141_219_17 or k141_48_112 or k141_83_7
   MetaNetX MNXR95556

38. Aminoimidazole riboside transport via diffusion extracellular to periplasm (AIRStex)
   Aminoimidazole-riboside [extracellular space] ⇌ Aminoimidazole-riboside [periplasm]
   Genes: k141_119_116 or k141_219_17 or k141_48_112 or k141_83_7
   MetaNetX MNXR95648

39. Alpha-ketoglutarate transport via diffusion (extracellular to periplasm) (AKGtex)
   2-Oxoglutarate [extracellular space] ⇌ 2-Oxoglutarate [periplasm]
   Genes: k141_119_116 or k141_217_166 or k141_219_17 or k141_48_112 or k141_83_7
   MetaNetX MNXR95663

40. D-alanyl-D-alanine (DalaDala) transport via diffusion (extracellular to periplasm) (ALAALAtex)
   D-Alanyl-D-alanine [extracellular space] ⇌ D-Alanyl-D-alanine [periplasm]
   Genes: k141_119_116 or k141_217_166 or k141_219_17 or k141_48_112 or k141_83_7
   MetaNetX MNXR95679

41. L-alanine transport via diffusion (extracellular to periplasm) (ALAtex)
   L-Alanine [extracellular space] ⇌ L-Alanine [periplasm]
   Genes: k141_119_116 or k141_217_166 or k141_219_17 or k141_48_112 or k141_83_7
   MetaNetX MNXR95706

42. Allantoin transport via diffusion (extracellular to periplasm) (ALLTNtex)
   Allantoin [extracellular space] ⇌ Allantoin [periplasm]
   Genes: k141_119_116 or k141_219_17 or k141_48_112 or k141_83_7
   MetaNetX MNXR95771

43. Allose transport via diffusion (extracellular to periplasm) (ALLtex)
   D-Allose [extracellular space] ⇌ D-Allose [periplasm]
   Genes: k141_119_116 or k141_217_166 or k141_219_17 or k141_48_112 or k141_83_7
   MetaNetX MNXR95776

44. AMP transport via diffusion (extracellular to periplasm) (AMPtex)
   AMP [extracellular space] ⇌ AMP [periplasm]
   Genes: k141_119_116 or k141_217_166 or k141_219_17 or k141_48_112 or k141_83_7
   MetaNetX MNXR95830

45. GlcNAc-anhMurNAc transport via diffusion (extracellular to periplasm) (ANHGMtex)
   N-Acetyl-D-glucosamine(anhydrous)N-Acetylmuramic acid [extracellular space] ⇌ N-Acetyl-D-glucosamine(anhydrous)N-Acetylmuramic acid [periplasm]
   Genes: k141_119_116 or k141_217_166 or k141_219_17 or k141_48_112 or k141_83_7
   MetaNetX MNXR95839

46. Arbutin transport via diffusion (extracellular to periplasm) (ARBTtex)
   Arbutin [extracellular space] → Arbutin [periplasm]
   Genes: k141_119_116 or k141_219_17 or k141_48_112 or k141_83_7
   Rhea 35023, 35024; MetaNetX MNXR95933

47. L-arabinose transport via diffusion (extracellular to periplasm) (ARBtex)
   L-Arabinose [extracellular space] ⇌ L-Arabinose [periplasm]
   Genes: k141_119_116 or k141_217_166 or k141_219_17 or k141_48_112 or k141_83_7
   MetaNetX MNXR95913

48. L-arginine transport via diffusion (extracellular to periplasm) (ARGtex)
   L-Arginine [extracellular space] ⇌ L-Arginine [periplasm]
   Genes: k141_119_116 or k141_217_166 or k141_219_17 or k141_48_112 or k141_83_7
   Rhea 32143, 32144; MetaNetX MNXR95951

49. L-ascorbate transport via diffusion (extracellular to periplasm) (ASCBtex)
   L-Ascorbate [extracellular space] ⇌ L-Ascorbate [periplasm]
   Genes: k141_119_116 or k141_217_166 or k141_219_17 or k141_48_112 or k141_83_7
   MetaNetX MNXR138070

50. L-asparagine transport via diffusion (extracellular to periplasm) (ASNtex)
   L-Asparagine [extracellular space] ⇌ L-Asparagine [periplasm]
   Genes: k141_119_116 or k141_217_166 or k141_219_17 or k141_48_112 or k141_83_7
   MetaNetX MNXR96069

51. Arsenite transport via diffusion (extracellular to periplasm) (ASO3tex)
   Arsenite [extracellular space] ⇌ Arsenite [periplasm]
   Genes: k141_119_116 or k141_217_166 or k141_219_17 or k141_48_112 or k141_83_7
   MetaNetX MNXR96073

52. L-aspartate transport via diffusion (extracellular to periplasm) (ASPtex)
   L-Aspartate [extracellular space] ⇌ L-Aspartate [periplasm]
   Genes: k141_119_116 or k141_217_166 or k141_219_17 or k141_48_112 or k141_83_7
   MetaNetX MNXR96107

53. Beta-alanine transport via diffusion (extracellular to periplasm) (BALAtex)
   Beta-Alanine [extracellular space] ⇌ Beta-Alanine [periplasm]
   Genes: k141_119_116 or k141_217_166 or k141_219_17 or k141_48_112 or k141_83_7
   MetaNetX MNXR95682

54. Biotin transport via diffusion (extracellular to periplasm) (BTNtex)
   Biotin [extracellular space] ⇌ Biotin [periplasm]
   Genes: k141_119_116 or k141_219_17 or k141_48_112 or k141_83_7
   Rhea 28458, 28459; MetaNetX MNXR96333

55. Butanesulfonate transport via diffusion (extracellular to periplasm) (BUTSO3tex)
   Butanesulfonate [extracellular space] ⇌ Butanesulfonate [periplasm]
   Genes: k141_119_116 or k141_217_166 or k141_219_17 or k141_48_112 or k141_83_7
   MetaNetX MNXR96351

56. Butyrate transport via diffusion (extracellular to periplasm) (BUTtex)
   Butyrate (n-C4:0) [extracellular space] ⇌ Butyrate (n-C4:0) [periplasm]
   Genes: k141_119_116 or k141_217_166 or k141_219_17 or k141_48_112 or k141_83_7
   MetaNetX MNXR96352

57. Calcium (Ca+2) transport via diffusion (extracellular to periplasm) (CA2tex), EC 3.6.3.8
   Calcium [extracellular space] ⇌ Calcium [periplasm]
   Genes: k141_119_116 or k141_217_166 or k141_219_17 or k141_48_112 or k141_83_7
   Rhea 29671, 29672; MetaNetX MNXR96436

58. Cadmium (Cd+2) transport via diffusion (extracellular to periplasm) (CD2tex)
   Cadmium [extracellular space] ⇌ Cadmium [periplasm]
   Genes: k141_119_116 or k141_217_166 or k141_219_17 or k141_48_112 or k141_83_7
   Rhea 28707, 28708; MetaNetX MNXR96499

59. L-Cysteinylglycine transport via diffusion (extracellular to periplasm) (CGLYtex)
   Cys Gly [extracellular space] ⇌ Cys Gly [periplasm]
   Genes: k141_119_116 or k141_217_166 or k141_219_17 or k141_48_112 or k141_83_7
   MetaNetX MNXR96658

60. Choline transport via diffusion (extracellular to periplasm) (CHLtex)
   Choline [extracellular space] ⇌ Choline [periplasm]
   Genes: k141_119_116 or k141_217_166 or k141_219_17 or k141_48_112 or k141_83_7
   Rhea 32751, 32752; MetaNetX MNXR96693

61. Chitobiose transport via diffusion (extracellular to periplasm) (CHTBStex)
   N,N'-diacetylchitobiose [extracellular space] ⇌ N,N'-diacetylchitobiose [periplasm]
   Genes: k141_119_116 or k141_219_17 or k141_29_22 or k141_48_112 or k141_83_7
   MetaNetX MNXR138171

62. Citrate transport via diffusion (extracellular to periplasm) (CITtex)
   Citrate [extracellular space] ⇌ Citrate [periplasm]
   Genes: k141_119_116 or k141_219_17 or k141_48_112 or k141_83_7
   Rhea 33183, 33184; MetaNetX MNXR96756

63. Cellobiose transport transport via diffusion extracellular to periplasm (CLBtex)
   Cellobiose [extracellular space] ⇌ Cellobiose [periplasm]
   Genes: k141_119_116 or k141_219_17 or k141_48_112 or k141_83_7
   MetaNetX MNXR96760

64. Chloride (Cl-1) transport via diffusion (extracellular to periplasm) (CLtex)
   Chloride [extracellular space] ⇌ Chloride [periplasm]
   Genes: k141_119_116 or k141_217_166 or k141_219_17 or k141_48_112 or k141_83_7
   Rhea 29823, 29824; MetaNetX MNXR96797

65. CMP transport via diffusion (extracellular to periplasm) (CMPtex)
   CMP [extracellular space] ⇌ CMP [periplasm]
   Genes: k141_119_116 or k141_217_166 or k141_219_17 or k141_48_112 or k141_83_7
   MetaNetX MNXR96806

66. Chloramphenicol transport via diffusion (extracellular to periplasm) (CMtex)
   Chloramphenicol [extracellular space] ⇌ Chloramphenicol [periplasm]
   Genes: k141_119_116 or k141_219_17 or k141_48_112 or k141_83_7
   Rhea 35287, 35288; MetaNetX MNXR96808

67. CO2 transport via diffusion (extracellular to periplasm) (CO2tex)
   CO2 [extracellular space] ⇌ CO2 [periplasm]
   Genes: k141_119_116 or k141_217_166 or k141_219_17 or k141_48_112 or k141_83_7 (can also be spontaneous)
   MetaNetX MNXR96810

68. Cobalt (Co+2) transport via diffusion (extracellular to periplasm) (COBALT2tex)
   Co2+ [extracellular space] ⇌ Co2+ [periplasm]
   Genes: k141_119_116 or k141_217_166 or k141_219_17 or k141_48_112 or k141_83_7
   Rhea 28578, 28579; MetaNetX MNXR96821

69. L-carnitine transport via diffusion (extracellular to periplasm) (CRNtex)
   L-Carnitine [extracellular space] ⇌ L-Carnitine [periplasm]
   Genes: k141_119_116 or k141_217_166 or k141_219_17 or k141_48_112 or k141_83_7
   Rhea 34959, 34960; MetaNetX MNXR96906

70. Cytosine transport via diffusion (extracellular to periplasm) (CSNtex)
   Cytosine [extracellular space] ⇌ Cytosine [periplasm]
   Genes: k141_119_116 or k141_217_166 or k141_219_17 or k141_48_112 or k141_83_7
   MetaNetX MNXR96928

71. Copper (Cu+2) transport via diffusion (extracellular to periplasm) (CU2tex)
   Copper [extracellular space] ⇌ Copper [periplasm]
   Genes: k141_119_116 or k141_217_166 or k141_219_17 or k141_48_112 or k141_83_7
   Rhea 28703, 28704; MetaNetX MNXR96951

72. Copper (Cu+1) transport via diffusion (extracellular to periplasm) (CUtex)
   Cu+ [extracellular space] ⇌ Cu+ [periplasm]
   Genes: k141_119_116 or k141_217_166 or k141_219_17 or k141_48_112 or k141_83_7
   MetaNetX MNXR96954

73. Cyanide transport via diffusion (extracellular to periplasm) (CYANtex)
   Hydrogen cyanide [extracellular space] ⇌ Hydrogen cyanide [periplasm]
   Genes: k141_119_116 or k141_217_166 or k141_219_17 or k141_48_112 or k141_83_7
   MetaNetX MNXR96957

74. Cyanate transport via diffusion (extracellular to periplasm) (CYNTtex)
   Cyanate [extracellular space] ⇌ Cyanate [periplasm]
   Genes: k141_119_116 or k141_217_166 or k141_219_17 or k141_48_112 or k141_83_7
   MetaNetX MNXR96963

75. D-cysteine transport via diffusion (extracellular to periplasm) (CYSDtex)
   D-Cysteine [extracellular space] ⇌ D-Cysteine [periplasm]
   Genes: k141_119_116 or k141_217_166 or k141_219_17 or k141_48_112 or k141_83_7
   MetaNetX MNXR96997

76. L-cysteine transport via diffusion (extracellular to periplasm) (CYStex)
   L-Cysteine [extracellular space] ⇌ L-Cysteine [periplasm]
   Genes: k141_119_116 or k141_217_166 or k141_219_17 or k141_48_112 or k141_83_7
   Rhea 29655, 29656; MetaNetX MNXR97029

77. Cytidine transport via diffusion (extracellular to periplasm) (CYTDtex)
   Cytidine [extracellular space] ⇌ Cytidine [periplasm]
   Genes: k141_119_116 or k141_217_166 or k141_219_17 or k141_48_112 or k141_83_7
   MetaNetX MNXR97043

78. D-Alanine transport via diffusion (extracellular to periplasm) (DALAtex)
   D-Alanine [extracellular space] ⇌ D-Alanine [periplasm]
   Genes: k141_119_116 or k141_217_166 or k141_219_17 or k141_48_112 or k141_83_7
   MetaNetX MNXR95702

79. DAMP transport via diffusion (extracellular to periplasm) (DAMPtex)
   DAMP [extracellular space] ⇌ DAMP [periplasm]
   Genes: k141_119_116 or k141_217_166 or k141_219_17 or k141_48_112 or k141_83_7
   MetaNetX MNXR97136

80. 1,5-Diaminopentane transport via diffusion (extracellular to periplasm) (DAPtex)
   1,5-Diaminopentane [extracellular space] ⇌ 1,5-Diaminopentane [periplasm]
   Genes: k141_119_116 or k141_217_166 or k141_219_17 or k141_48_112 or k141_83_7
   MetaNetX MNXR97147

81. D-arabinose transport via diffusion (extracellular to periplasm) (DARBtex)
   D Arabinose [extracellular space] ⇌ D Arabinose [periplasm]
   Genes: k141_119_116 or k141_219_17 or k141_48_112 or k141_83_7
   MetaNetX MNXR95912

82. Decanoate transport via diffusion (extracellular to periplasm) (DCAtex)
   Decanoate (n-C10:0) [extracellular space] ⇌ Decanoate (n-C10:0) [periplasm]
   Genes: k141_119_116 or k141_217_166 or k141_219_17 or k141_48_112 or k141_83_7
   MetaNetX MNXR97181

83. DCMP transport via diffusion (extracellular to periplasm) (DCMPtex)
   DCMP [extracellular space] ⇌ DCMP [periplasm]
   Genes: k141_119_116 or k141_217_166 or k141_219_17 or k141_48_112 or k141_83_7
   MetaNetX MNXR97186

84. 2-dehydro-3-deoxy-D-gluconate transport via diffusion (extracellular to periplasm) (DDGLCNtex)
   2-Dehydro-3-deoxy-D-gluconate [extracellular space] ⇌ 2-Dehydro-3-deoxy-D-gluconate [periplasm]
   Genes: k141_119_116 or k141_217_166 or k141_219_17 or k141_48_112 or k141_83_7
   MetaNetX MNXR138208

85. DGMP transport via diffusion (extracellular to periplasm) (DGMPtex)
   DGMP [extracellular space] ⇌ DGMP [periplasm]
   Genes: k141_119_116 or k141_217_166 or k141_219_17 or k141_48_112 or k141_83_7
   MetaNetX MNXR97322

86. Deoxyguanosine transport via diffusion (extracellular to periplasm) (DGSNtex)
   Deoxyguanosine [extracellular space] ⇌ Deoxyguanosine [periplasm]
   Genes: k141_119_116 or k141_217_166 or k141_219_17 or k141_48_112 or k141_83_7
   MetaNetX MNXR97324

87. Dihydroxyacetone transport via diffusion (extracellular to periplasm) (DHAtex)
   Dihydroxyacetone [extracellular space] ⇌ Dihydroxyacetone [periplasm]
   Genes: k141_119_116 or k141_217_166 or k141_219_17 or k141_48_112 or k141_83_7
   MetaNetX MNXR97367

88. DIMP transport via diffusion (extracellular to periplasm) (DIMPtex)
   DIMP C10H12N4O7P [extracellular space] ⇌ DIMP C10H12N4O7P [periplasm]
   Genes: k141_119_116 or k141_217_166 or k141_219_17 or k141_48_112 or k141_83_7
   MetaNetX MNXR97463

89. Deoxyinosine transport via diffusion (extracellular to periplasm) (DINStex)
   Deoxyinosine [extracellular space] ⇌ Deoxyinosine [periplasm]
   Genes: k141_119_116 or k141_217_166 or k141_219_17 or k141_48_112 or k141_83_7
   MetaNetX MNXR97466

90. Dimethyl sulfoxide transport via diffusion (extracellular to periplasm) (DMSOtex)
   Dimethyl sulfoxide [extracellular space] ⇌ Dimethyl sulfoxide [periplasm]
   Genes: k141_119_116 or k141_217_166 or k141_219_17 or k141_48_112 or k141_83_7
   Rhea 29699, 29700; MetaNetX MNXR97533

91. Dimethyl sulfide transport via diffusion (extracellular to periplasm) (DMStex)
   Dimethyl sulfide [extracellular space] ⇌ Dimethyl sulfide [periplasm]
   Genes: k141_119_116 or k141_217_166 or k141_219_17 or k141_48_112 or k141_83_7
   MetaNetX MNXR97534

92. Dopamine transport via diffusion (extracellular to periplasm) (DOPAtex)
   Dopamine [extracellular space] ⇌ Dopamine [periplasm]
   Genes: k141_119_116 or k141_217_166 or k141_219_17 or k141_48_112 or k141_83_7
   MetaNetX MNXR97758

93. Doxorubicin transport via diffusion (extracellular to periplasm) (DOXRBCNtex)
   Doxorubicin [extracellular space] ⇌ Doxorubicin [periplasm]
   Genes: k141_119_116 or k141_219_17 or k141_48_112 or k141_83_7
   Rhea 35079, 35080; MetaNetX MNXR97760

94. Deoxyribose transport via diffusion extracellular to periplasm (DRIBtex)
   Deoxyribose [extracellular space] ⇌ Deoxyribose [periplasm]
   Genes: k141_119_116 or k141_219_17 or k141_48_112 or k141_83_7
   MetaNetX MNXR97783

95. D-serine transport via diffusion (extracellular to periplasm) (DSERtex)
   D-Serine [extracellular space] ⇌ D-Serine [periplasm]
   Genes: k141_119_116 or k141_217_166 or k141_219_17 or k141_48_112 or k141_83_7
   Rhea 29455, 29456; MetaNetX MNXR97799

96. DTMP transport via diffusion (extracellular to periplasm) (DTMPtex)
   DTMP [extracellular space] ⇌ DTMP [periplasm]
   Genes: k141_119_116 or k141_217_166 or k141_219_17 or k141_48_112 or k141_83_7
   MetaNetX MNXR97806

97. DUMP transport via diffusion (extracellular to periplasm) (DUMPtex)
   DUMP [extracellular space] ⇌ DUMP [periplasm]
   Genes: k141_119_116 or k141_217_166 or k141_219_17 or k141_48_112 or k141_83_7
   MetaNetX MNXR97813

98. D-lactate transport via diffusion (extracellular to periplasm) (D_LACtex)
   D-Lactate [extracellular space] ⇌ D-Lactate [periplasm]
   Genes: k141_119_116 or k141_217_166 or k141_219_17 or k141_48_112 or k141_83_7
   MetaNetX MNXR97840

99. Ethanolamine transport via diffusion (extracellular) (ETHAtex)
   Ethanolamine [extracellular space] ⇌ Ethanolamine [periplasm]
   Genes: k141_119_116 or k141_217_166 or k141_219_17 or k141_48_112 or k141_83_7
   Rhea 32747, 32748; MetaNetX MNXR97974

100. Ethanesulfonate transport via diffusion (extracellular to periplasm) (ETHSO3tex)
   Ethanesulfonate [extracellular space] ⇌ Ethanesulfonate [periplasm]
   Genes: k141_119_116 or k141_217_166 or k141_219_17 or k141_48_112 or k141_83_7
   MetaNetX MNXR97978

101. Ethanol transport via diffusion (extracellular to periplasm) (ETOHtex)
   Ethanol [extracellular space] ⇌ Ethanol [periplasm]
   Genes: k141_119_116 or k141_217_166 or k141_219_17 or k141_48_112 or k141_83_7
   Rhea 35267, 35268; MetaNetX MNXR97980

102. Fructose 6-phosphate transport via diffusion (extracellular to periplasm) (F6Ptex)
   D-Fructose 6-phosphate [extracellular space] ⇌ D-Fructose 6-phosphate [periplasm]
   Genes: k141_119_116 or k141_217_166 or k141_219_17 or k141_48_112 or k141_83_7
   MetaNetX MNXR99076

103. Formaldehyde transport via diffusion (extracellular to periplasm) (FALDtex)
   Formaldehyde [extracellular space] ⇌ Formaldehyde [periplasm]
   Genes: k141_119_116 or k141_217_166 or k141_219_17 or k141_48_112 or k141_83_7
   MetaNetX MNXR99238

104. Iron (II) transport via diffusion (extracellular to periplasm) (FE2tex)
   Fe2+ [extracellular space] ⇌ Fe2+ [periplasm]
   Genes: k141_119_116 or k141_217_166 or k141_219_17 or k141_36_19 or k141_48_112 or k141_83_7
   Rhea 28486, 28487; MetaNetX MNXR99505

105. Iron (III) transport via diffusion (extracellular to periplasm) (FE3tex)
   Iron (Fe3+) [extracellular space] ⇌ Iron (Fe3+) [periplasm]
   Genes: k141_119_116 or k141_217_166 or k141_219_17 or k141_48_112 or k141_83_7
   Rhea 34971, 34972; MetaNetX MNXR99522

106. Formamide transport via diffusion extracellular to periplasm (FOAMtex)
   Formamide [extracellular space] ⇌ Formamide [periplasm]
   Genes: k141_119_116 or k141_219_17 or k141_48_112 or k141_83_7
   MetaNetX MNXR99611

107. Formate transport via diffusion (extracellular to periplasm) (FORtex)
   Formate [extracellular space] ⇌ Formate [periplasm]
   Genes: k141_119_116 or k141_217_166 or k141_219_17 or k141_48_112 or k141_83_7
   Rhea 29679, 29680; MetaNetX MNXR99620

108. Fructoselysine transporter via diffusion (extracellular) (FRULYStex)
   Fructoselysine [extracellular space] ⇌ Fructoselysine [periplasm]
   Genes: k141_119_116 or k141_217_166 or k141_219_17 or k141_48_112 or k141_83_7
   Rhea 28454, 28455; MetaNetX MNXR99657

109. D-fructuronate transport via diffusion (extracellular) (FRUURtex)
   D-Fructuronate [extracellular space] ⇌ D-Fructuronate [periplasm]
   Genes: k141_119_116 or k141_217_166 or k141_219_17 or k141_48_112 or k141_83_7
   MetaNetX MNXR99659

110. D-fructose transport via diffusion (extracellular to periplasm) (FRUtex)
   D-Fructose [extracellular space] ⇌ D-Fructose [periplasm]
   Genes: k141_119_116 or k141_217_166 or k141_219_17 or k141_48_112 or k141_83_7
   MetaNetX MNXR99663

111. L-fucose transport via diffusion (extracellular to periplasm) (FUCtex)
   L-Fucose [extracellular space] ⇌ L-Fucose [periplasm]
   Genes: k141_119_116 or k141_217_166 or k141_219_17 or k141_48_112 or k141_83_7
   MetaNetX MNXR99704

112. Fumarate transport via diffusion (extracellular to periplasm) (FUMtex)
   Fumarate [extracellular space] ⇌ Fumarate [periplasm]
   Genes: k141_119_116 or k141_217_166 or k141_219_17 or k141_48_112 or k141_83_7
   MetaNetX MNXR99715

113. Fusidic acid transport via diffusion (extracellular to periplasm) (FUSAtex)
   Fusidic acid [extracellular space] ⇌ Fusidic acid [periplasm]
   Genes: k141_119_116 or k141_219_17 or k141_48_112 or k141_83_7
   Rhea 35103, 35104; MetaNetX MNXR99717

114. D-glucose 1-phosphate transport via diffusion (G1Ptex)
   D-Glucose 1-phosphate [extracellular space] ⇌ D-Glucose 1-phosphate [periplasm]
   Genes: k141_119_116 or k141_217_166 or k141_219_17 or k141_48_112 or k141_83_7
   MetaNetX MNXR99849

115. Glycero-3-phosphocholine transport via diffusion (extracellular to periplasm) (G3PCtex)
   Sn-Glycero-3-phosphocholine [extracellular space] ⇌ Sn-Glycero-3-phosphocholine [periplasm]
   Genes: k141_119_116 or k141_217_166 or k141_219_17 or k141_48_112 or k141_83_7
   Rhea 32911, 32912; MetaNetX MNXR99874

116. Glycero-3-phosphoethanolamine transport via diffusion (extracellular to periplasm) (G3PEtex)
   Sn-Glycero-3-phosphoethanolamine [extracellular space] ⇌ Sn-Glycero-3-phosphoethanolamine [periplasm]
   Genes: k141_119_116 or k141_217_166 or k141_219_17 or k141_48_112 or k141_83_7
   MetaNetX MNXR99884

117. Glycerophoglycerol transport via diffusion (extracellular to periplasm) (G3PGtex)
   Glycerophosphoglycerol [extracellular space] ⇌ Glycerophosphoglycerol [periplasm]
   Genes: k141_119_116 or k141_217_166 or k141_219_17 or k141_48_112 or k141_83_7
   MetaNetX MNXR99886

118. Glycero-3-phospho-1-inositol transport via diffusion (extracellular to periplasm) (G3PItex)
   Sn-Glycero-3-phospho-1-inositol [extracellular space] ⇌ Sn-Glycero-3-phospho-1-inositol [periplasm]
   Genes: k141_119_116 or k141_217_166 or k141_219_17 or k141_48_112 or k141_83_7
   Rhea 32915, 32916; MetaNetX MNXR99888

119. Glycerophosphserine transport via diffusion (extracellular to periplasm) (G3PStex)
   Glycerophosphoserine [extracellular space] ⇌ Glycerophosphoserine [periplasm]
   Genes: k141_119_116 or k141_217_166 or k141_219_17 or k141_48_112 or k141_83_7
   MetaNetX MNXR99893

120. Glucose 6-phosphate transport via diffusion (extracellular to periplasm) (G6Ptex)
   D-Glucose 6-phosphate [extracellular space] ⇌ D-Glucose 6-phosphate [periplasm]
   Genes: k141_119_116 or k141_217_166 or k141_219_17 or k141_48_112 or k141_83_7
   MetaNetX MNXR99915

121. D-galactose 1-phosphate transport via diffusion (extracellular to periplasm) (GAL1Ptex)
   Alpha-D-Galactose 1-phosphate [extracellular space] ⇌ Alpha-D-Galactose 1-phosphate [periplasm]
   Genes: k141_119_116 or k141_217_166 or k141_219_17 or k141_48_112 or k141_83_7
   MetaNetX MNXR99923

122. D Galactosamine transport transport via diffusion extracellular to periplasm (GALAMtex)
   D Galactosamine C6H13NO5 [extracellular space] ⇌ D Galactosamine C6H13NO5 [periplasm]
   Genes: k141_119_116 or k141_219_17 or k141_48_112 or k141_83_7
   MetaNetX MNXR99933

123. Beta D-galactose transport via diffusion (extracellular to periplasm) (GALBDtex)
   Beta D-Galactose [extracellular space] ⇌ Beta D-Galactose [periplasm]
   Genes: k141_119_116 or k141_217_166 or k141_219_17 or k141_48_112 or k141_83_7
   MetaNetX MNXR99953

124. L-galactonate transport via diffusion (extracellular to periplasm) (GALCTNLtex)
   L-Galactonate [extracellular space] ⇌ L-Galactonate [periplasm]
   Genes: k141_119_116 or k141_217_166 or k141_219_17 or k141_48_112 or k141_83_7
   MetaNetX MNXR99959

125. D-galactonate transport via diffusion (extracellular to periplasm) (GALCTNtex)
   D-Galactonate [extracellular space] ⇌ D-Galactonate [periplasm]
   Genes: k141_119_116 or k141_217_166 or k141_219_17 or k141_48_112 or k141_83_7
   MetaNetX MNXR99961

126. D-galactarte transport via diffusion (extracellular to periplasm) (GALCTtex)
   D-Galactarate [extracellular space] ⇌ D-Galactarate [periplasm]
   Genes: k141_119_116 or k141_217_166 or k141_219_17 or k141_48_112 or k141_83_7
   Rhea 28478, 28479; MetaNetX MNXR99963

127. Galactitol transport via diffusion (extracellular to periplasm) (GALTtex)
   Galactitol [extracellular space] ⇌ Galactitol [periplasm]
   Genes: k141_119_116 or k141_217_166 or k141_219_17 or k141_48_112 or k141_83_7
   Rhea 33143, 33144; MetaNetX MNXR100019

128. D-galacturonate transport via diffusion (extracellular to periplasm) (GALURtex)
   D-Galacturonate [extracellular space] ⇌ D-Galacturonate [periplasm]
   Genes: k141_119_116 or k141_217_166 or k141_219_17 or k141_48_112 or k141_83_7
   MetaNetX MNXR100021

129. D-galactose transport via diffusion (extracellular to periplasm) (GALtex)
   D-Galactose [extracellular space] ⇌ D-Galactose [periplasm]
   Genes: k141_119_116 or k141_217_166 or k141_219_17 or k141_48_112 or k141_83_7
   Rhea 34915, 34916; MetaNetX MNXR100025

130. D-glucosamine 6-phosphate transport via diffusion (extracellular to periplasm) (GAMAN6Ptex)
   D-Glucosamine 6-phosphate [extracellular space] ⇌ D-Glucosamine 6-phosphate [periplasm]
   Genes: k141_119_116 or k141_217_166 or k141_219_17 or k141_48_112 or k141_83_7
   MetaNetX MNXR100031

131. D-glucosamine transport via diffusion (extracellular to periplasm) (GAMtex)
   D-Glucosamine [extracellular space] ⇌ D-Glucosamine [periplasm]
   Genes: k141_119_116 or k141_217_166 or k141_219_17 or k141_48_112 or k141_83_7
   MetaNetX MNXR100035

132. Gamma-butyrobetaine transport via diffusion (extracellular to periplasm) (GBBTNtex)
   Gamma-butyrobetaine [extracellular space] ⇌ Gamma-butyrobetaine [periplasm]
   Genes: k141_119_116 or k141_219_17 or k141_48_112 or k141_83_7
   Rhea 32835, 32836; MetaNetX MNXR100053

133. GDP transport via diffusion (extracellular to periplasm) (GDPtex)
   GDP [extracellular space] ⇌ GDP [periplasm]
   Genes: k141_119_116 or k141_217_166 or k141_219_17 or k141_48_112 or k141_83_7
   MetaNetX MNXR100096

134. D-gluconate transport via diffusion (extracellular to periplasm) (GLCNtex)
   D-Gluconate [extracellular space] ⇌ D-Gluconate [periplasm]
   Genes: k141_119_116 or k141_217_166 or k141_219_17 or k141_48_112 or k141_83_7
   MetaNetX MNXR100210

135. D-glucarate transport via diffusion (extracellular to periplasm) (GLCRtex)
   D-Glucarate [extracellular space] ⇌ D-Glucarate [periplasm]
   Genes: k141_119_116 or k141_217_166 or k141_219_17 or k141_48_112 or k141_83_7
   Rhea 28474, 28475; MetaNetX MNXR100222

136. D-glucuronate 1-phosphate transport via diffusion (extracellular to periplasm) (GLCUR1Ptex)
   D-Glucuronate 1-phosphate [extracellular space] ⇌ D-Glucuronate 1-phosphate [periplasm]
   Genes: k141_119_116 or k141_217_166 or k141_219_17 or k141_48_112 or k141_83_7
   MetaNetX MNXR100231

137. D-glucuronat transport via diffusion (extracellular to periplasm) (GLCURtex)
   D-Glucuronate [extracellular space] ⇌ D-Glucuronate [periplasm]
   Genes: k141_119_116 or k141_217_166 or k141_219_17 or k141_48_112 or k141_83_7
   MetaNetX MNXR100235

138. Glucose transport via diffusion (extracellular to periplasm) (GLCtex)
   D-Glucose [extracellular space] ⇌ D-Glucose [periplasm]
   Genes: k141_119_116 or k141_219_17 or k141_48_112 or k141_83_7
   MetaNetX MNXR100188

139. L-glutamine transport via diffusion (extracellular to periplasm) (GLNtex)
   L-Glutamine [extracellular space] ⇌ L-Glutamine [periplasm]
   Genes: k141_119_116 or k141_217_166 or k141_219_17 or k141_48_112 or k141_83_7
   MetaNetX MNXR100259

140. L-glutamate transport via diffusion (extracellular to periplasm) (GLUtex)
   L-Glutamate [extracellular space] ⇌ L-Glutamate [periplasm]
   Genes: k141_119_116 or k141_217_166 or k141_219_17 or k141_48_112 or k141_83_7
   MetaNetX MNXR100301

141. Glyceraldehyde transport via diffusion (extracellular to periplasm) (GLYALDtex)
   D-Glyceraldehyde [extracellular space] ⇌ D-Glyceraldehyde [periplasm]
   Genes: k141_119_116 or k141_217_166 or k141_219_17 or k141_48_112 or k141_83_7
   MetaNetX MNXR100311

142. Glycine betaine transport via diffusion (extracellular to periplasm) (GLYBtex)
   Glycine betaine [extracellular space] ⇌ Glycine betaine [periplasm]
   Genes: k141_119_116 or k141_217_166 or k141_219_17 or k141_48_112 or k141_83_7
   Rhea 28943, 28944; MetaNetX MNXR100317